A KEGG organism pathway
Organism: Zymomonas mobilis subsp. mobilis NRRL B-12526 (Prokaryotes > Bacteria > Alphaproteobacteria > Zymomonas)
Projected from a reference pathway through KEGG orthologs, so not all of it need apply to this organism.

Genes
secD (A254_01275): Protein translocase subunit SecD [K03072]
secF (A254_01276): Protein translocase subunit SecF [K03074]
A254_00566: preprotein translocase subunit SecE [K03073]
secG (A254_00807): Preprotein translocase band 1 subunit [K03075]
secY (A254_00734): Protein translocase subunit SecY [K03076]
yajC (A254_01274): membrane protein YajC (UPF0092) [K03210]
yidC (A254_01534): Oxa1Ec [K03217]
secA (A254_00386): Protein translocase subunit SecA [K03070; EC 7.4.2.8]
ftsY (A254_00254): Cell division protein FtsY [K03110]
secB (A254_01522): Protein-export protein SecB [K03071]
ffh (A254_00251): p48 [K03106; EC 3.6.5.4]
A254_00114: twin arginine translocase protein A [K03116]
A254_00115: sec-independent translocase [K03117]
tatC (A254_00116): Sec-independent protein translocase protein TatC [K03118]

This pathway is Bacterial secretion system - Zymomonas mobilis subsp. mobilis NRRL B-12526.
KEGG pathway zmr03070
Class: Environmental Information Processing > Membrane transport

Gram-negative bacteria secrete a wide range of proteins whose functions include biogenesis of organelles, such as pilli and flagella, nutrient acquisition, virulence, and efflux of drugs and other toxins. Six distinct secretion systems have been shown to mediate protein export through the inner and outer membranes of Gram-negative bacteria. These pathways are highly conserved throughout the Gram-negative bacterial species. In Gram-positive bacteria, secreted proteins are commonly translocated across the single membrane by the Sec pathway or the two-arginine (Tat) pathway.
